Pseudomonas_aeruginosa_BLD15_1_SEED_model (liaochen1988/Source_code_for_Pseudomonas_Metabolomics_Paper): Polycyclic aromatic hydrocarbon degradation
Organism: Pseudomonas aeruginosa
3 reactions and 2 genes.
The model file names no subsystems; reactions are grouped by the subsystem or pathway that their identifiers have in BiGG, VMH, KEGG or MetaCyc, so a group may be only a fragment of its pathway.

reaction | equation | compartment | EC | gene rule | PMID
rxn03921 | H2O + NAD + 1-Hydroxy-2-naphthaldehyde <-> NADH + 2 H+ + 1-Hydroxy-2-naphthoate | cytosol_0 | 1.2.1.- | fig|287.6641.peg.1993 | -
benzene 1 4 dicarboxylate NADH oxygen oxidoreductase 1 2 hydroxylating | NADH + O2 + H+ + Terephthalate <-> NAD + Terephthalate-1,2-cis-dihydrodiol | cytosol_0 | 1.14.12.15 | fig|287.6641.peg.2688 | -
2 formylbenzoate NAD oxidoreductase | H2O + NAD + o-Formylbenzoic acid <-> NADH + 2 H+ + Phthalate | cytosol_0 | 1.2.1.78 | fig|287.6641.peg.1993 | -

Genes: fig|287.6641.peg.1993, fig|287.6641.peg.2688